AGORA2 Bacteroides fragilis CL07T12C05, a genome-scale metabolic model of Bacteroides fragilis CL07T12C05: subsystems with one or two reactions

1. acetyl-CoA:pseudotropine O-acetyltransferase
   Acetyl-CoA + Pseudotropine ⇌ Acetylpseudotropine + CoA  (cytosol)
   Genes: WP_005791349.1 or HMPREF1056_RS01585
2. acyl-CoA:pseudotropine O-acyltransferase
   Acyl coenzyme A + Pseudotropine ⇌ CoA + H+ + O-Acylpseudotropine  (cytosol)
   Genes: WP_005791349.1 or HMPREF1056_RS01585
Subsystem: Tropane, piperidine and pyridine alkaloid biosynthesis

1. acetoin dehydrogenase complex, EC 2.3.1.190
   (R)-Acetoin + CoA + NAD+ ⇌ Acetaldehyde + Acetyl-CoA + H+ + NADH  (cytosol)
   Genes: HMPREF1056_RS14210 and HMPREF1056_RS14195 and HMPREF1056_RS14195 and HMPREF1056_RS14200
2. Butyrate kinase, reversible, EC 2.7.2.7
   ATP + Butyrate ⇌ ADP + Butanoyl phosphate  (cytosol)
   Genes: WP_005797522.1 or HMPREF1056_RS01580
Subsystem: Butanoate metabolism

1. 2 aminoethylphosphonate pyruvate transaminase, EC 2.6.1.37
   (2-Aminoethyl)phosphonate + Pyruvate → L-alanine + Phosphonoacetaldehyde  (cytosol)
   Genes: HMPREF1056_RS07090
Subsystem: Phosphonate and phosphinate metabolism

1. Acyl-CoA:1-O-alk-1-enyl-glycero-3-phosphocholine 2-O-acyltransferase
   Acyl coenzyme A + 1-Alkenylglycerophosphocholine ⇌ Choline plasmalogen + CoA + H+  (cytosol)
   Genes: WP_005788771.1
Subsystem: Ether lipid metabolism

1. Beta-D-Glucosyl-2-Coumarinate Glucohydrolase, EC 3.2.1.21
   cis-beta-D-Glucosyl-2-hydroxycinnamate + H2O → cis-2-coumarate + D-glucose + H+  (cytosol)
   Genes: WP_005794987.1 or WP_032535199.1 or HMPREF1056_RS13705
Subsystem: Stilbene, coumarine and lignin synthesis

1. biuret amidohydrolase
   Biuret + H2O ⇌ Allophanate + Ammonium  (cytosol)
   Genes: WP_005786565.1 or HMPREF1056_RS13915
2. Biuret amidohydrolase
   Biuret + H2O + H+ ⇌ CO2 + Ammonium + Urea  (cytosol)
   Genes: WP_005786565.1 or HMPREF1056_RS13915
Subsystem: Atrazine degradation

1. Benzamide diffusion extracellular to periplasm
   Benzamide [extracellular space] ⇌ Benzamide [periplasm]
Subsystem: Transport, extracellular

1. (3S)-citryl-CoA oxaloacetate-lyase (acetyl-CoA-forming)
   (3S)-Citryl-CoA ⇌ Acetyl-CoA + H+ + Oxaloacetate  (cytosol)
   Genes: HMPREF1056_RS10790 or WP_005795036.1
Subsystem: C5-branched dibasic acid metabolism

1. Caffeate carboxy-lyase
   trans-caffeate + H+ ⇌ 3,4-Dihydroxystyrene + CO2  (cytosol)
   Genes: WP_032496705.1
Subsystem: Caffeine metabolism

1. 4-Carboxymethyl-4-methylbut-2-en-1,4-olide methylmutase
   4-Methylmuconolactone ⇌ 3-Methylmuconolactone  (cytosol)
   Genes: WP_005797496.1
Subsystem: Toluene degradation

1. 2, 3-Dioxo-L-Gulonate Decarboxylase (L-Lyxonate-Forming), EC 4.1.1.-
   (4R,5S)-4,5,6-trihydroxy-2,3-dioxohexanoate + H2O → CO2 + L-lyxonate  (cytosol)
   Genes: WP_032496705.1
2. 2, 3-Dioxo-L-Gulonate Decarboxylase (L-Xylonate-Forming), EC 4.1.1.-
   (4R,5S)-4,5,6-trihydroxy-2,3-dioxohexanoate + H2O → CO2 + L-xylonate  (cytosol)
   Genes: WP_032496705.1
Subsystem: Vitamin C metabolism

1. B-galactosidase (Lactulose)
   H2O + Lactulose → D-Fructose + D-Galactose  (cytosol)
   Genes: 997883.3.3380_15.peg or 997883.3.454_12.peg or 997883.3.4746_15.peg or 997883.3.690_12.peg or 997883.3.693_12.peg or 997883.3.95_12.peg
Subsystem: Heparan sulfate degradation

1. Glutamyl-tRNA synthetase, EC 6.1.1.17
   ATP + L-glutamate + tRNA (Glu) → AMP + L-Glutamyl-tRNA(Glu) + Diphosphate  (cytosol)
   Genes: HMPREF1056_RS01275
Subsystem: tRNA Charging

1. GTP Cyclohydrolase I, EC 3.5.4.16
   GTP + H2O → 7,8-dihydroneopterin 3-triphosphate(4-) + Formate + H+  (cytosol)
   Genes: 997883.3.3689_1.peg
Subsystem: Tetrahydrobiopterin metabolism

1. NADH:hydroxylamine oxidoreductase
   H2O + NAD+ + Ammonium ⇌ 2 H+ + Hydroxylamine + NADH  (cytosol)
   Genes: WP_032529441.1 or HMPREF1056_RS11205
Subsystem: Nitrogen metabolism

1. Beta-Galactosidase, EC 3.2.1.23
   gibberellin A1(1-) + H2O → GA2 + D-Galactose  (cytosol)
   Genes: HMPREF1056_RS17430 or WP_005796654.1 or WP_005789709.1 or HMPREF1056_RS18375 or HMPREF1056_RS17410 or HMPREF1056_RS18810 or HMPREF1056_RS20060 or WP_005798362.1 or WP_005797084.1 or WP_005796866.1 or WP_005796374.1 or HMPREF1056_RS17835 or HMPREF1056_RS13060 or HMPREF1056_RS14010 or HMPREF1056_RS18840 or WP_005798044.1 or HMPREF1056_RS18795 or HMPREF1056_RS06560 or HMPREF1056_RS05915 or WP_005799121.1 or WP_005796393.1 or HMPREF1056_RS13680 or HMPREF1056_RS21440 or HMPREF1056_RS18805 or WP_005796024.1 or WP_005796370.1 or WP_005794979.1 or WP_005798839.1 or WP_005784059.1 or HMPREF1056_RS20685 or HMPREF1056_RS05630 or WP_005796257.1 or HMPREF1056_RS18800 or HMPREF1056_RS20080 or HMPREF1056_RS0122405 or HMPREF1056_RS00575 or WP_005795069.1 or WP_005794785.1 or HMPREF1056_RS19880 or HMPREF1056_RS03635 or WP_005796019.1 or HMPREF1056_RS03040 or HMPREF1056_RS18850 or WP_005796380.1
Subsystem: Glycosphingolipid metabolism

1. Glutathione Peroxidase, EC 1.11.1.9
   5(S)-HPETE(1-) + 2 Reduced glutathione → 5(S)-HETE + Oxidized glutathione + H2O  (cytosol)
   Genes: WP_005798341.1
Subsystem: Arachidonic acid metabolism

1. Propanoyl Coenzyme A C-Acyltransferase cytosolic
   3a,7a-Dihydroxy-5b-24-oxocholestanoyl-CoA + CoA → chenodeoxycholoyl coenzyme a + Propanoyl-CoA  (cytosol)
   Genes: HMPREF1056_RS07925 or HMPREF1056_RS01425
2. Alcohol Dehydrogenase Bile Acid Biosynthesis
   NAD+ + 5beta-cholestane-3alpha,7alpha,26-triol ⇌ H+ + NADH + 3alpha,7alpha-dihydroxy-5beta-cholestan-26-al  (cytosol)
   Genes: WP_005793368.1
Subsystem: Bile acid synthesis

1. isochorismatase, EC 3.3.2.1
   H2O + Isochorismate → 2,3-Dihydro-2,3-dihydroxybenzoate + Pyruvate  (cytosol)
   Genes: WP_005797789.1 or HMPREF1056_RS07730
Subsystem: Biosynthesis of siderophore group nonribosomal peptides

1. [Protein]-L-serine epimerase
   Protein serine ⇌ [Protein]-D-serine  (cytosol)
   Genes: HMPREF1056_RS19355 or WP_005796512.1
2. ATP:protein-L-histidine N(pi)-phosphotransferase
   ATP + Protein histidine → ADP + H+ + Protein N-pros-phosphohistidine  (cytosol)
   Genes: WP_005784326.1 or HMPREF1056_RS19450
Subsystem: Histone phosphorylation

1. cis-2-Methyl-5-isopropylhexa-2,5-dienal dehydrogenase
   cis-2-Methyl-5-isopropylhexa-2,5-dienal + H2O + NAD+ ⇌ cis-2-Methyl-5-isopropylhexa-2,5-dienoic acid + 2 H+ + NADH  (cytosol)
   Genes: HMPREF1056_RS19615 or WP_005784257.1
2. trans-2-Methyl-5-isopropylhexa-2,5-dienal dehydrogenase
   H2O + NAD+ + trans-2-Methyl-5-isopropylhexa-2,5-dienal ⇌ 2 H+ + NADH + trans-2-Methyl-5-isopropylhexa-2,5-dienoic acid  (cytosol)
   Genes: HMPREF1056_RS19615 or WP_005784257.1
Subsystem: Limonene and pinene degradation

1. N-Methyl-2-oxoglutaramate methylamidohydrolase
   H2O + N-Methyl-2-oxoglutaramate ⇌ 2-Oxoglutarate + methylammonium  (cytosol)
   Genes: WP_005796600.1 or WP_005794868.1
Subsystem: Primary amine metabolism

1. 3-oxopropanoate synthase, EC 4.1.1.-
   Acetaldehyde + CO2 → H+ + 3-oxopropanoate  (cytosol)
   Genes: WP_032496705.1
Subsystem: Chloroalkane and chloroalkene degradation

1. Sialidase, Cytosol (Neu2)
   GT1b + H2O → N-acetylneuraminate + GD1b  (cytosol)
   Genes: HMPREF1056_RS04475 or HMPREF1056_RS06105 or WP_008769468.1 or HMPREF1056_RS17860 or WP_005796009.1 or HMPREF1056_RS17820 or HMPREF1056_RS04500 or HMPREF1056_RS17385 or HMPREF1056_RS20090 or WP_005796713.1
Subsystem: O-glycan degradation

1. Oxalate:CoA ligase (AMP-forming), EC 6.2.1.8
   ATP + CoA + H+ + oxalate(2-) ⇌ AMP + oxalyl-CoA + Diphosphate  (cytosol)
   Genes: HMPREF1056_RS09255
Subsystem: Oxalate metabolism

1. phosphonoacetaldehyde hydrolase, EC 3.11.1.1
   H2O + Phosphonoacetaldehyde → Acetaldehyde + phosphate  (cytosol)
   Genes: HMPREF1056_RS07085 or WP_005797923.1
Subsystem: Aminophosphonate metabolism

1. Inorganic Diphosphatase, EC 3.6.1.1
   H2O + Diphosphate → H+ + 2 phosphate  (cytosol)
   Genes: HMPREF1056_RS17055
Subsystem: Oxidative phosphorylation

1. protoporphyrin hydrolase, EC 1.3.3.4
   3 O2 + 2 Protoporphyrinogen IX → 6 H2O + 2 Protoporphyrin  (cytosol)
   Genes: HMPREF1056_RS12865
Subsystem: Heme synthesis

1. RE1944, EC 2.3.1.65
   ATP + Lipoate ⇌ lipoyl-AMP(1-) + Diphosphate  (cytosol)
   Genes: HMPREF1056_RS14205
Subsystem: Lipoate metabolism

1. (R)-reticuline:NADP+ oxidoreductase
   1,2-Dehydroreticulinium + NADPH ⇌ NADP+ + (R)-Reticuline  (cytosol)
   Genes: WP_005794174.1
2. S-Adenosyl-L-methionine:unsaturated-phospholipid methyltransferase
   S-Adenosyl-L-methionine + Phospholipid olefinic fatty acid ⇌ S-Adenosyl-L-homocysteine + H+ + Phospholipid methylene fatty acid  (cytosol)
   Genes: HMPREF1056_RS17490 or WP_005785152.1
Subsystem: Isoquinoline alkaloid biosynthesis

1. Sedoheptulose 1,7-bisphosphate 1-phosphohydrolase
   H2O + Sedoheptulose 1,7-bisphosphate → phosphate + Sedoheptulose 7-phosphate  (cytosol)
   Genes: HMPREF1056_RS03920 or WP_005795989.1 or WP_005786401.1
Subsystem: Carbon fixation in photosynthetic organisms

1. Se-Adenosylselenohomocysteine Hydrolase, EC 3.3.1.1
   H2O + Se-Adenosylselenohomocysteine → Adenosine + Selenohomocysteine  (cytosol)
   Genes: WP_005797789.1 or HMPREF1056_RS07730
Subsystem: Selenoamino acid metabolism

1. D-threo-2,4-diaminopentanoate:NAD+ oxidoreductase (deaminating)
   2,4-Diaminopentanoate + H2O + NAD+ ⇌ 2-Amino-4-oxopentanoate + H+ + NADH + Ammonium  (cytosol)
   Genes: WP_005790557.1
2. D-threo-2,4-diaminopentanoate:NADP+ oxidoreductase(phosphorylating)
   2,4-Diaminopentanoate + H2O + NADP+ ⇌ 2-Amino-4-oxopentanoate + H+ + NADPH + Ammonium  (cytosol)
   Genes: WP_005790557.1
Subsystem: D-Arginine and D-ornithine metabolism